# Cardiolipin Biosynthesis CL(a-13:0/19:0/21:0/a-25:0) (SMP0327877)

Organism: Mus musculus
Category: Metabolite Pathway / Metabolic

## Summary
Cardiolipin (CL) is an important component of the inner mitochondrial membrane where it constitutes about 20% of the total lipid composition. It is essential for the optimal function of numerous enzymes that are involved in mitochondrial energy metabolism (Wikipedia). Cardiolipin biosynthesis occurs mainly in the mitochondria, but there also exists an alternative synthesis route for CDP-diacylglycerol that takes place in the endoplasmic reticulum. This second route may supplement this pathway. All membrane-localized enzymes are coloured dark green in the image. First, dihydroxyacetone phosphate (or glycerone phosphate) from glycolysis is used by the cytosolic enzyme glycerol-3-phosphate dehydrogenase [NAD(+)] to synthesize sn-glycerol 3-phosphate. Second, the mitochondrial outer membrane enzyme glycerol-3-phosphate acyltransferase esterifies an acyl-group to the sn-1 position of sn-glycerol 3-phosphate to form 1-acyl-sn-glycerol 3-phosphate (lysophosphatidic acid or LPA). Third, the enzyme 1-acyl-sn-glycerol-3-phosphate acyltransferase converts LPA into phosphatidic acid (PA or 1,2-diacyl-sn-glycerol 3-phosphate) by esterifying an acyl-group to the sn-2 position of the glycerol backbone. PA is then transferred to the inner mitochondrial membrane to continue cardiolipin synthesis. Fourth, magnesium-dependent phosphatidate cytidylyltransferase catalyzes the conversion of PA into CDP-diacylglycerol. Fifth, CDP-diacylglycerol--glycerol-3-phosphate 3-phosphatidyltransferase synthesizes phosphatidylglycerophosphate (PGP). Sixth, phosphatidylglycerophosphatase and protein-tyrosine phosphatase dephosphorylates PGP to form phosphatidylglycerol (PG). Last, cardiolipin synthase catalyzes the synthesis of cardiolipin by transferring a phosphatidyl group from a second CDP-diacylglycerol to PG. It requires a divalent metal cation cofactor.

## Reactions among these elements
1. Dihydroxyacetone phosphate + NADH => Glycerol 3-phosphate + NAD; catalyst: Glycerol-3-phosphate dehydrogenase [NAD(+)], cytoplasmic (Gpd1)
2. Anteisotridecanoyl-CoA + Glycerol 3-phosphate => Coenzyme A + LysoPA(a-13:0/0:0); catalyst: Glycerol-3-phosphate acyltransferase

## Proteins
Glycerol-3-phosphate dehydrogenase [NAD(+)], cytoplasmic (Gpd1, P13707); Glycerol-3-phosphate dehydrogenase [NAD(+)], cytoplasmic (Gpd1, Q5DTS5); 1-Acyl-sn-glycerol-3-phosphate acyltransferase epsilon (Agpat5, Q9D1E8); 1-acyl-sn-glycerol-3-phosphate acyltransferase epsilon (Agpat5, Q8CGN6); Phosphatidate cytidylyltransferase 2 (Cds2, Q99L43); Phosphatidate cytidylyltransferase 2 (Cds2, Q6NSU1); CDP-diacylglycerol--glycerol-3-phosphate 3-phosphatidyltransferase, mitochondrial (Pgs1, Q8BHF7); CDP-diacylglycerol--glycerol-3-phosphate 3-phosphatidyltransferase, mitochondrial (Pgs1, Q8R4R7); Phosphatidylglycerophosphatase and protein-tyrosine phosphatase 1 (Ptpmt1, Q66GT5); Phosphatidylglycerophosphatase and protein-tyrosine phosphatase 1 (Ptpmt1, Q9D622); Glycerol-3-phosphate acyltransferase; Cardiolipin synthase

## Genes in the diagram
Gpam, Crls1

## Metabolites
Anteisotridecanoyl-CoA; Coenzyme A; Cytidine monophosphate; Cytidine triphosphate; Dihydroxyacetone phosphate; Glycerol 3-phosphate; Hydrogen Ion; LysoPA(a-13:0/0:0); NAD; NADH; Nonadecanoyl-CoA; PG(16:0/16:0); Phosphate; Pyrophosphate; Water

## References
PMID 3027100, PMID 3755721, PMID 3015943, PMID 1721057, PMID 16682971, PMID 16141072